Threonine and Lysine Metabolism in an organism or community that the file does not name
Subsystem of SRR9222021.asm1 (Gibbons-Lab/2021_microbiome_course_data), a genome-scale metabolic model of an organism or community that the file does not name. It holds 17 reactions and 22 genes.
The model file names no subsystems; reactions are grouped by the subsystem or pathway that their identifiers have in BiGG, VMH, KEGG or MetaCyc, so a group may be only a fragment of its pathway.

reaction | equation | compartment | EC | gene rule | PMID
Aminopropanol dehydrogenase reversible | Aminoacetone + H+ + NADH ⇌ 1-Aminopropan-2-ol + NAD+ | cytosol | 1.1.1.75, 2.3.1.37 | - | -
Aspartate kinase | L-Aspartate + ATP ⇌ 4-Phospho-L-aspartate + ADP | cytosol | 2.7.2.4 | k141_128_111 or k141_131_6 or k141_65_117 | -
Aspartate-semialdehyde dehydrogenase | L-Aspartate 4-semialdehyde + NADP+ + Phosphate ⇌ 4-Phospho-L-aspartate + H+ + NADPH | cytosol | 1.2.1.11 | k141_88_19 | -
L-allo-threonine dehydrogenase | L-Allo-threonine + NADP+ ⇌ L-2-Amino-3-oxobutanoate + H+ + NADPH | cytosol | 1.1.1.381 | - | -
Homoserine dehydrogenase (NADPH) | L-Homoserine + NADP+ ⇌ L-Aspartate 4-semialdehyde + H+ + NADPH | cytosol | 1.1.1.3 | k141_128_111 | -
Dihydrodipicolinate synthase | L-Aspartate 4-semialdehyde + Pyruvate → 2,3-Dihydrodipicolinate + 2 H2O + H+ | cytosol | - | k141_35_73 | -
Dihydrodipicolinate reductase (NADPH) | 2,3-Dihydrodipicolinate + H+ + NADPH → NADP+ + 2,3,4,5-Tetrahydrodipicolinate | cytosol | 1.3.1.26 | k141_19_57 | -
Tetrahydrodipicolinate succinylase | H2O + Succinyl-CoA + 2,3,4,5-Tetrahydrodipicolinate → CoA + N-Succinyl-2-L-amino-6-oxoheptanedioate | cytosol | 2.3.1.117 | k141_18_123 | -
Succinyldiaminopimelate transaminase | 2-Oxoglutarate + N-Succinyl-LL-2,6-diaminoheptanedioate ⇌ L-Glutamate + N-Succinyl-2-L-amino-6-oxoheptanedioate | cytosol | 2.6.1.17 | k141_105_5 or k141_35_268 or k141_44_10 or k141_44_9 or k141_49_109 or k141_4_12 or k141_81_41 | -
Phospho-L-threonine phosphatase (periplasmic) | H2O + L-Threonine O-3-phosphate → Phosphate + L-Threonine | periplasm | 3.1.3 | k141_35_152 | -
Succinyl-diaminopimelate desuccinylase | H2O + N-Succinyl-LL-2,6-diaminoheptanedioate → LL-2,6-Diaminoheptanedioate + Succinate | cytosol | 3.5.1.18 | k141_63_5 | -
Diaminopimelate epimerase | LL-2,6-Diaminoheptanedioate ⇌ Meso-2,6-Diaminoheptanedioate | cytosol | 5.1.1.7 | k141_35_267 | -
Diaminopimelate decarboxylase | Meso-2,6-Diaminoheptanedioate + H+ → CO2 + L-Lysine | cytosol | 4.1.1.20 | k141_131_8 | -
Lysine decarboxylase | H+ + L-Lysine → 1,5-Diaminopentane + CO2 | cytosol | 4.1.1.18 | k141_51_72 | -
L-allo-Threonine Aldolase | L-Allo-threonine → Acetaldehyde + Glycine | cytosol | - | k141_123_54 or k141_127_42 | -
Threonine synthase | H2O + O-Phospho-L-homoserine → Phosphate + L-Threonine | cytosol | 4.2.3.1 | k141_128_113 | -
Threonine aldolase | L-Threonine → Acetaldehyde + Glycine | cytosol | 4.1.2.48, 4.1.2.5 | k141_123_54 or k141_127_42 | -